A KEGG organism pathway
Organism: Mycolicibacterium gilvum Spyr1 (Prokaryotes > Bacteria > Actinomycetota > Mycolicibacterium)
The steps and any description are KEGG's general ones. This genome's genes are matched to them by orthology.

Genes
Mspyr1_29460: anthranilate synthase, component I [K01657; EC 4.1.3.27]
Mspyr1_43360: 3-deoxy-D-arabinoheptulosonate-7-phosphate synthase [K01626; EC 2.5.1.54]
Mspyr1_23040: 3-deoxy-D-arabinoheptulosonate-7-phosphate synthase [K01626; EC 2.5.1.54]
Mspyr1_43520: glutamate decarboxylase [K01580; EC 4.1.1.15]
Mspyr1_34690: amino acid transporter [K20265]
Mspyr1_51080: ABC-type Fe3+ transport system, periplasmic component [K02055]
Mspyr1_51060: ABC-type spermidine/putrescine transport system, permease component II [K02053]
Mspyr1_51070: ABC-type uncharacterized transport system, permease component [K02054]
Mspyr1_51050: ABC-type spermidine/putrescine transport system, ATPase component [K02052]
Mspyr1_29170: amino acid/amide ABC transporter substrate-binding protein, HAAT family [K01999]
Mspyr1_34970: amino acid/amide ABC transporter substrate-binding protein, HAAT family [K01999]
Mspyr1_29160: amino acid/amide ABC transporter membrane protein 1, HAAT family [K01997]
Mspyr1_29150: amino acid/amide ABC transporter membrane protein 2, HAAT family [K01998]
Mspyr1_29140: amino acid/amide ABC transporter ATP-binding protein 1, HAAT family [K01995]
Mspyr1_29130: amino acid/amide ABC transporter ATP-binding protein 2, HAAT family [K01996]
Mspyr1_02570: VCBS repeat-containing protein [K20276]
Mspyr1_22950: AMP-forming long-chain acyl-CoA synthetase [K01897; EC 6.2.1.3]
Mspyr1_18240: acyl-CoA synthetase (AMP-forming)/AMP-acid ligase II [K01897; EC 6.2.1.3]
Mspyr1_10760: acyl-CoA synthetase (AMP-forming)/AMP-acid ligase II [K01897; EC 6.2.1.3]
Mspyr1_48020: transcriptional regulator, Crp/Fnr family [K10914]
Mspyr1_37370: transcriptional regulator, Crp/Fnr family [K10914]
Mspyr1_30680: riboflavin biosynthesis protein RibD [K11752; EC 3.5.4.26, 1.1.1.193]
Mspyr1_06640: ABC-type dipeptide transport system, periplasmic component [K02035]
Mspyr1_31560: ABC-type dipeptide transport system, periplasmic component [K02035]
Mspyr1_22010: ABC-type dipeptide transport system, periplasmic component [K02035]
Mspyr1_06650: ABC-type dipeptide/oligopeptide/nickel transport system, permease component [K02033]
Mspyr1_22000: ABC-type dipeptide/oligopeptide/nickel transport system, permease component [K02033]
Mspyr1_06660: ABC-type dipeptide/oligopeptide/nickel transport system, permease component [K02034]
Mspyr1_21990: ABC-type dipeptide/oligopeptide/nickel transport system, permease component [K02034]
Mspyr1_06670: ABC-type dipeptide/oligopeptide/nickel transport system, ATPase component [K02031]
Mspyr1_21980: ATPase component of various ABC-type transport systems with duplicated ATPase domain [K02031, K02032]
Mspyr1_53430: preprotein translocase subunit YidC [K03217]
Mspyr1_45350: protein translocase subunit secE/sec61 gamma [K03073]
Mspyr1_30490: protein translocase, SecG subunit [K03075]
Mspyr1_44400: protein translocase subunit secY/sec61 alpha [K03076]
Mspyr1_31590: protein translocase subunit yajC [K03210]
Mspyr1_27400: protein translocase subunit secA [K03070; EC 7.4.2.8]
Mspyr1_40380: protein translocase subunit secA [K03070; EC 7.4.2.8]
Mspyr1_35290: signal recognition particle-docking protein FtsY [K03110]
Mspyr1_35250: signal recognition particle subunit FFH/SRP54 (srp54) [K03106; EC 3.6.5.4]

Compounds on the reference map, across all species
Oxygen; Orthophosphate; Sulfate; Succinate semialdehyde; 4-Aminobutanoate; L-Noradrenaline; L-Adrenaline; L-Fucose; N-Butyryl-L-homoserine lactone; N-(3-Oxooctanoyl)homoserine lactone; N-Heptanoylhomoserine lactone; N-(3-Hydroxy-7-cis-tetradecenoyl)homoserine lactone; 2-Heptyl-3-hydroxy-quinolone; AI-2; 3',5'-Cyclic diGMP; CAI-1; N-Acyl-L-homoserine lactone; cis-11-Methyl-2-dodecenoic acid; 2-Heptyl-4(1H)-quinolone; N-(4-Coumaroyl)-L-homoserine lactone; (4S)-4-Hydroxy-5-phosphooxypentane-2,3-dione; N-(3-Hydroxybutanoyl)-L-homoserine lactone; N-Hexanoyl-L-homoserine lactone; N-(3-Oxohexanoyl)-L-homoserine lactone; N-Octanoyl-L-homoserine lactone; N-3-Hydroxyoctanoyl-L-homoserine lactone; N-3-Oxo-dodecanoyl-L-homoserine lactone; cis-2-Dodecenoic acid; AIP-1; CSP; CSP; Blp; SHP2; SHP3; cCF10; iCF10; cAD1; iAD1; ComX pheromone; PhrA pentapeptide; PhrC pentapeptide; PhrE pentapeptide; PhrF pentapeptide; PhrG pentapeptide; PhrH pentapeptide; PhrK pentapeptide; NprX peptide; PapR peptide; AIP-2; AIP-3; AIP-4; AgrD peptide; AgrD1 peptide; GBAP; R-THMF

Name of this pathway: Quorum sensing - Mycolicibacterium gilvum Spyr1
KEGG pathway msp02024
Class: Cellular Processes > Cellular community - prokaryotes

Quorum sensing (QS) is a regulatory system that allows bacteria to share information about cell density and adjust gene expression accordingly. All QS bacteria produce and release chemical signal molecules called autoinducers (AIs) that increase in concentration as a function of cell density. The most commonly studied AIs belong to one of the following three categories: acylated homoserine lactones, also referred to as AI-1, used by Gram-negative bacteria; peptide signals, used by Gram-positive bacteria; and AI-2, used by both Gram-negative and Gram-positive bacteria. QS can be divided into at least 4 steps: production of AIs by the bacterial cell; release of AIs, either actively or passively, into the surrounding environment; recognition of AIs by specific receptors; and leading to changes in gene regulation once they exceed a threshold concentration. The processes controlled by QS include virulence, competence, conjugation, antibiotic production, motility, sporulation, and biofilm formation.

Related pathways
Flagellar assembly
